Cardiolipin Biosynthesis CL(18:0/18:0/18:1(11Z)/20:4(5Z,8Z,11Z,14Z)) (SMP0069484, PW070497)

Organism: Mus musculus
Category: Metabolic

Summary:
Cardiolipin (CL) is an important component of the inner mitochondrial membrane where it constitutes about 20% of the total lipid composition. It is essential for the optimal function of numerous enzymes that are involved in mitochondrial energy metabolism (Wikipedia). Cardiolipin biosynthesis occurs mainly in the mitochondria, but there also exists an alternative synthesis route for CDP-diacylglycerol that takes place in the endoplasmic reticulum. This second route may supplement this pathway. All membrane-localized enzymes are coloured dark green in the image. First, dihydroxyacetone phosphate (or glycerone phosphate) from glycolysis is used by the cytosolic enzyme glycerol-3-phosphate dehydrogenase [NAD(+)] to synthesize sn-glycerol 3-phosphate. Second, the mitochondrial outer membrane enzyme glycerol-3-phosphate acyltransferase esterifies an acyl-group to the sn-1 position of sn-glycerol 3-phosphate to form 1-acyl-sn-glycerol 3-phosphate (lysophosphatidic acid or LPA). Third, the enzyme 1-acyl-sn-glycerol-3-phosphate acyltransferase converts LPA into phosphatidic acid (PA or 1,2-diacyl-sn-glycerol 3-phosphate) by esterifying an acyl-group to the sn-2 position of the glycerol backbone. PA is then transferred to the inner mitochondrial membrane to continue cardiolipin synthesis. Fourth, magnesium-dependent phosphatidate cytidylyltransferase catalyzes the conversion of PA into CDP-diacylglycerol. Fifth, CDP-diacylglycerol--glycerol-3-phosphate 3-phosphatidyltransferase synthesizes phosphatidylglycerophosphate (PGP). Sixth, phosphatidylglycerophosphatase and protein-tyrosine phosphatase dephosphorylates PGP to form phosphatidylglycerol (PG). Last, cardiolipin synthase catalyzes the synthesis of cardiolipin by transferring a phosphatidyl group from a second CDP-diacylglycerol to PG. It requires a divalent metal cation cofactor.

Steps:
1. NADH + Dihydroxyacetone phosphate + Hydrogen Ion => NAD + Glycerol 3-phosphate; catalyst: Glycerol-3-phosphate dehydrogenase [NAD(+)], cytoplasmic (Gpd1)
2. Stearoyl-CoA + Glycerol 3-phosphate => Coenzyme A + LPA(18:0/0:0); catalyst: Glycerol-3-phosphate acyltransferase 1, mitochondrial (Gpam)
3. Stearoyl-CoA + LPA(18:0/0:0) => Coenzyme A + PA(18:0/18:0); catalyst: 1-acyl-sn-glycerol-3-phosphate acyltransferase epsilon (Agpat5)
4. Transport: PA(18:0/18:0) [Mitochondrial Outer Membrane] => PA(18:0/18:0) [Mitochondrial Inner Membrane]
5. Cytidine triphosphate + PA(18:0/18:0) => Pyrophosphate + CDP-DG(18:0/18:0); catalyst: Phosphatidate cytidylyltransferase 2 (Cds2); EC 2.7.7.41
6. CDP-DG(18:0/18:0) + Glycerol 3-phosphate => Cytidine monophosphate + PGP(18:0/18:0); catalyst: CDP-diacylglycerol--glycerol-3-phosphate 3-phosphatidyltransferase, mitochondrial (Pgs1); EC 2.7.8.5
7. Water + PGP(18:0/18:0) => PG(18:0/18:0) + Phosphate; catalyst: Phosphatidylglycerophosphatase and protein-tyrosine phosphatase 1 (Ptpmt1)
8. PG(18:0/18:0) + CDP-DG(18:1(11Z)/20:4(5Z,8Z,11Z,14Z)) => Cytidine monophosphate + CL(18:0/18:0/18:1(11Z)/20:4(5Z,8Z,11Z,14Z)); catalyst: Cardiolipin synthase (CMP-forming) (Crls1)

Linked pathways:
Glycolysis via Dihydroxyacetone phosphate

Proteins:
Glycerol-3-phosphate acyltransferase 1, mitochondrial (Gpam, Q61586); Phosphatidylglycerophosphatase and protein-tyrosine phosphatase 1 (Ptpmt1, Q66GT5); CDP-diacylglycerol--glycerol-3-phosphate 3-phosphatidyltransferase, mitochondrial (Pgs1, Q8BHF7); Phosphatidate cytidylyltransferase 2 (Cds2, Q99L43); 1-acyl-sn-glycerol-3-phosphate acyltransferase epsilon (Agpat5, Q9D1E8); Cardiolipin synthase (CMP-forming) (Crls1, Q80ZM8); Glycerol-3-phosphate dehydrogenase [NAD(+)], cytoplasmic (Gpd1, P13707)

Metabolites:
CDP-DG(18:0/18:0); CDP-DG(18:1(11Z)/20:4(5Z,8Z,11Z,14Z)); CL(18:0/18:0/18:1(11Z)/20:4(5Z,8Z,11Z,14Z)); Coenzyme A; Cytidine monophosphate; Cytidine triphosphate; Dihydroxyacetone phosphate; Glycerol 3-phosphate; Hydrogen Ion; LPA(18:0/0:0); NAD; NADH; PA(18:0/18:0); PG(18:0/18:0); PGP(18:0/18:0); Phosphate; Pyrophosphate; Stearoyl-CoA; Water